One subsystem of gapfilled_model (danielriosgarza/state_of_the_art_gapfilling), a genome-scale metabolic model of an organism or community that the file does not name: 7 reactions.
The model file names no subsystems; reactions are grouped by the subsystem or pathway that their identifiers have in BiGG, VMH, KEGG or MetaCyc, so a group may be only a fragment of its pathway.

- ATP + 5-Formyltetrahydrofolate -> ADP + Phosphate + 5-10-Methenyltetrahydrofolate in the cytosol. 5-Formyltetrahydrofolate cyclo-ligase (ADP-forming) (EC 6.3.3.2), no gene assigned.
- H2O + 5-10-Methenyltetrahydrofolate <-> H+ + 10-Formyltetrahydrofolate in the cytosol. 5,10-Methenyltetrahydrofolate 5-hydrolase(decyclizing) (EC 3.5.4.9), no gene assigned.
- NADP + 5-10-Methylenetetrahydrofolate <-> NADPH + 5-10-Methenyltetrahydrofolate in the cytosol. 5,10-methylenetetrahydrofolate:NADP+ oxidoreductase (EC 1.5.1.5), no gene assigned.
- NAD + 5-Methyltetrahydrofolate <-> NADH + H+ + 5-10-Methylenetetrahydrofolate in the cytosol. 5-methyltetrahydrofolate:NAD+ oxidoreductase (EC 1.5.1.20), no gene assigned.
- NADP + 5-Methyltetrahydrofolate <-> NADPH + H+ + 5-10-Methylenetetrahydrofolate in the cytosol. 5-methyltetrahydrofolate:NADP+ oxidoreductase (EC 1.5.1.20), no gene assigned.
- NADP + Tetrahydrofolate <-> NADPH + H+ + Dihydrofolate in the cytosol. 5,6,7,8-Tetrahydrofolate:NADP+ oxidoreductase (EC 1.5.1.3), no gene assigned.
- NADP + Dihydrofolate <-> NADPH + H+ + Folate in the cytosol. Dihydrofolate:NADP+ oxidoreductase (EC 1.5.1.3), no gene assigned.

Subsystem: One carbon pool by folate